SRR9220324.asm1 (Gibbons-Lab/2021_microbiome_course_data): Starch and sucrose metabolism
Organism: an organism or community that the file does not name
13 reactions and 11 genes.
The model file names no subsystems; reactions are grouped by the subsystem or pathway that their identifiers have in BiGG, VMH, KEGG or MetaCyc, so a group may be only a fragment of its pathway.

- Cellobiose 6 phosphate C12H21O14P + H2O => D-Glucose 6-phosphate + D-Glucose + 2 H+ in the cytosol. 6PHBG_2, encoded by k141_245_109.
- H2O + Maltose 6'-phosphate <=> D-Glucose 6-phosphate + D-Glucose in the cytosol. Maltose 6  phosphate glucosidase (EC 3.2.1.122), encoded by k141_245_109. Rhea 20421, 20422; KEGG R00838, R06115; MetaNetX MNXR101336.
- Cellobiose + H2O <=> 2 D-Glucose in the cytosol. Beta-glucosidase (EC 3.2.1.21, 3.2.1.74), encoded by k141_245_109 or k141_88_17 or k141_88_26. KEGG R00306, R06104; MetaNetX MNXR96241.
- H2O + Sucrose 6-phosphate => Beta-D-fructose + D-Glucose 6-phosphate in the cytosol. FFSD_2, encoded by k141_88_67.
- 4 ADPglucose => 4 ADP + Glycogen 4 units linear glucan + 4 H+ in the cytosol. Glycogen synthase  ADPGlc   4 units, no gene assigned.
- Glycogen 4 units linear glucan => Branching glycogen 4 units in the cytosol. 1 4 alpha glucan branching enzyme  glyg4n   bglyg4n, encoded by k141_240_219.
- Branching glycogen 4 units => Glycogen 4 units linear glucan in the cytosol. Glycogen debranching enzyme  bglyg4n   glyg4n, encoded by k141_263_7.
- Branching glycogen 4 units + H2O => Maltotetraose in the cytosol. Isoamylase, encoded by k141_263_7.
- ATP + Maltose <=> ADP + H+ + Alpha-maltose 1-phosphate in the cytosol. RXN-12960, encoded by k141_189_6.
- 2 Alpha-maltose 1-phosphate => Glycogen 4 units linear glucan + 2 Phosphate in the cytosol. Maltosyltransferase  4 units specific, encoded by k141_174_67.
- H2O + Maltose => 2 D-Glucose in the cytosol. Alpha glucosidase (EC 3.2.1.20), encoded by k141_189_6 or k141_243_10. KEGG R00028; MetaNetX MNXR101350.
- Maltose + Phosphate => H2O + Maltose 6'-phosphate in the cytosol. MNXR86162, encoded by k141_245_75.
- Beta D Glucose 1 phosphate => D-Glucose 6-phosphate in the cytosol. PGMT_2, encoded by k141_263_260.

Genes: k141_245_109, k141_88_17, k141_88_26, k141_88_67, k141_240_219, k141_263_7, k141_189_6, k141_243_10, k141_174_67, k141_245_75, k141_263_260